AGORA 1.03 Staphylococcus intermedius ATCC 27335: NAD metabolism
Organism: Staphylococcus intermedius ATCC 27335
14 reactions and 9 genes.

reaction | equation | compartment | EC | gene rule | PMID
NADK: NAD Kinase | ATP + NAD+ -> ADP + H+ + NADP+ | cytosol | 2.7.1.23 | g.31991.CDS.1876 | -
NADK2: NAD kinase (dTTP) | dTTP + NAD+ -> dTDP + H+ + NADP+ | cytosol | 2.7.1.23 | g.31991.CDS.1876 | -
NADN: NAD Nucleosidase | H2O + NAD+ -> ADPribose + H+ + Nicotinamide | cytosol | 3.2.2.5, 3.2.2.6, 3.5.1.- | - | -
NNAM: nicotinamidase | H2O + Nicotinamide -> Nicotinate + Ammonium | cytosol | 3.5.1.19 | g.31991.CDS.1260 | -
NAPRT: NAPRTase | H+ + Nicotinate + 5-Phospho-alpha-D-ribose 1-diphosphate -> Nicotinate D-ribonucleotide + Diphosphate | cytosol | 2.4.2.11 | g.31991.CDS.845 | -
NNATr: Nicotinate-Nucleotide Adenylyltransferase | ATP + H+ + Nicotinate D-ribonucleotide -> Deamino-NAD+ + Diphosphate | cytosol | 2.7.7.1, 2.7.7.18 | g.31991.CDS.1870 or g.31991.CDS.1870 | -
NADS1: NAD synthase (nh3) | ATP + Deamino-NAD+ + Ammonium -> AMP + H+ + NAD+ + Diphosphate | cytosol | 6.3.1.5, 6.3.5.1 | g.31991.CDS.721 | -
NADS2: NAD Synthase (Glutamine-Hydrolysing) | ATP + Deamino-NAD+ + L-glutamine + H2O -> AMP + L-glutamate(1-) + H+ + NAD+ + Diphosphate | cytosol | 6.3.5.1 | - | -
NNDMBRT: Nicotinate-nucleotide dimethylbenzimidazole phosphoribosyltransferase | 5,6-Dimethylbenzimidazole + Nicotinate D-ribonucleotide -> N1-(5-Phospho-alpha-D-ribosyl)-5,6-dimethylbenzimidazole + H+ + Nicotinate | cytosol | 2.4.2.21 | unknown gene | -
NP1_r: nucleotide phosphatase | H+ + Nicotinate + alpha-D-Ribose 1-phosphate <-> Nicotinate D-ribonucleoside + phosphate | cytosol | 2.4.2.1 | g.31991.CDS.518 or g.31991.CDS.479 | -
PNP: Purine-Nucleoside Phosphorylase | phosphate + N-Ribosylnicotinamide <-> H+ + Nicotinamide + alpha-D-Ribose 1-phosphate | cytosol | 2.4.2, 2.4.2.1 | (g.31991.CDS.518 or g.31991.CDS.479) or g.31991.CDS.479 | -
NMNAT: nicotinamide-nucleotide adenylyltransferase | ATP + H+ + NMN -> NAD+ + Diphosphate | cytosol | 2.7.7.1, 2.7.7.18 | g.31991.CDS.1870 | -
NMNPH: NMN phosphatase | ADP + H+ + NMN -> ATP + N-Ribosylnicotinamide | cytosol | - | g.31991.CDS.1280 | -
NNDPR: Nicotinate-Nucleotide Diphosphorylase (Carboxylating) | 2 H+ + 5-Phospho-alpha-D-ribose 1-diphosphate + quinolinate(2-) -> CO2 + Nicotinate D-ribonucleotide + Diphosphate | cytosol | 2.4.2.19 | g.31991.CDS.1316 | -